The Consensus Genome-Scale Metabolic Model of Yeast (hongzhonglu/digital_cell_course): Amino sugar and nucleotide sugar metabolism
Organism: Saccharomyces cerevisiae S288C
6 reactions and 7 genes.

- UDP-N-acetyl-alpha-D-glucosamine → chitin + H+ + UDP in the cytoplasm. chitin synthase (EC 2.4.1.16), encoded by CHS3 [YBR023C] or CHS2 [YBR038W] or CHS1 [YNL192W]. PMID 16408321.
- N-acetyl-D-glucosamine 6-phosphate ⇌ N-acetyl-alpha-D-glucosamine 1-phosphate in the cytoplasm. phosphoacetylglucosamine mutase (EC 5.4.2.3), encoded by PCM1 [YEL058W]. PMID 8174553.
- alpha-D-glucosamine 1-phosphate ⇌ alpha-D-glucosamine 6-phosphate in the cytoplasm. phosphoglucosamine mutase (EC 5.4.2.3), encoded by PCM1 [YEL058W]. PMID 8174553.
- alpha-D-glucosamine 6-phosphate + H2O → ammonium + D-fructose 6-phosphate in the cytoplasm. glucosamine-6-phosphate deaminase, no gene assigned. PMID 369615.
- NADH + 2 Ferricytochrome b5 ⇌ H+ + NAD + 2 Ferrocytochrome b5 in the endoplasmic reticulum membrane. NADH:ferricytochrome-b5 oxidoreductase (EC 1.6.2.2), encoded by CBR1 [YIL043C] or PGA3 [YML125C]. added after new annotation (PR #142)
- NADH + 2 Ferricytochrome b5 ⇌ H+ + NAD + 2 Ferrocytochrome b5 in the mitochondrion. NADH-cytochrome b5 reductase 1 (EC 1.6.2.2) (Microsomal cytochrome b reductase) (P35), encoded by CBR1 [YIL043C] or MCR1 [YKL150W] or PGA3 [YML125C]. added after new annotation (PR #142)

Genes: CHS3, CHS2, CHS1, PCM1, CBR1, PGA3, MCR1